Tetrahydrobiopterin metabolism in Acinetobacter baumannii IS 251
Subsystem of AGORA2 Acinetobacter baumannii IS 251, a genome-scale metabolic model of Acinetobacter baumannii IS 251, version 2.01. It holds 3 reactions and 3 genes.

reaction | equation | compartment | EC | gene rule | PMID
6, 7-Dihydropteridine Reductase | 6,7-dihydrobiopterin + H+ + NADH → NAD+ + 5,6,7,8-tetrahydrobiopterin | cytosol | 1.5.1.34 | ACINIS251_RS13360 or ACINIS251_RS06830 | -
GTP Cyclohydrolase I | GTP + H2O → 7,8-dihydroneopterin 3-triphosphate(4-) + Formate + H+ | cytosol | 3.5.4.16 | 903906.3.1224_1.peg | -
NADPH:6, 7-Dihydropteridine Oxidoreductase Ec:1.5.1.34 | 6,7-dihydrobiopterin + H+ + NADPH → NADP+ + 5,6,7,8-tetrahydrobiopterin | cytosol | - | ACINIS251_RS06830 or ACINIS251_RS13360 | -